# Sphingolipid metabolism - Aeromonas hydrophila subsp. hydrophila ATCC 7966
KEGG pathway aha00600
Organism: Aeromonas hydrophila subsp. hydrophila ATCC 7966 (Prokaryotes > Bacteria > other Gammaproteobacteria > Aeromonas)
Projected from a reference pathway through KEGG orthologs, so not all of it need apply to this organism.
Class: Metabolism > Lipid metabolism

Reactions:
Digalactosylceramide => Galactosylceramide. Digalactosylceramide + H2O <=> Galactosylceramide + D-Galactose (R04019, EC 3.2.1.22). Catalysed by alpha-galactosidase: AHA_1897.
Lactosylceramide => Glucosylceramide. Lactosylceramide + H2O <=> Glucosylceramide + D-Galactose (R03355, EC 3.2.1.23). Catalysed by beta-galactosidase: AHA_4101.
Gangliotriaosylceramide-II3 sulfate => Lactosylceramide sulfate. Gangliotriaosylceramide-II3 sulfate + H2O <=> Lactosylceramide sulfate + N-Acetyl-D-galactosamine (R12963, EC 3.2.1.52). Catalysed by hexosaminidase: AHA_1528, AHA_3100.
Globoside => alpha-D-Galactosyl-(1->4)-beta-D-galactosyl-(1->4)-beta-D-glucosyl-(1<->1)-ceramide. alpha-D-Galactosyl-(1->4)-beta-D-galactosyl-(1->4)-beta-D-glucosyl-(1<->1)-ceramide + N-Acetyl-D-galactosamine <=> Globoside + H2O (R04184, EC 3.2.1.52). Catalysed by hexosaminidase: AHA_1528, AHA_3100.
alpha-D-Galactosyl-(1->4)-beta-D-galactosyl-(1->4)-beta-D-glucosyl-(1<->1)-ceramide => Lactosylceramide. alpha-D-Galactosyl-(1->4)-beta-D-galactosyl-(1->4)-beta-D-glucosyl-(1<->1)-ceramide + H2O <=> D-Galactose + Lactosylceramide (R03618, EC 3.2.1.22). Catalysed by alpha-galactosidase: AHA_1897.
N-Acetyl-D-galactosaminyl-(N-acetylneuraminyl)-D-galactosyl-D-glucosylceramide => GM3. N-Acetyl-D-galactosaminyl-(N-acetylneuraminyl)-D-galactosyl-D-glucosylceramide + H2O <=> GM3 + N-Acetyl-D-galactosamine (R04586, EC 3.2.1.52). Catalysed by hexosaminidase: AHA_1528, AHA_3100.
GA2 => Lactosylceramide. GA2 + H2O <=> Lactosylceramide + N-Acetyl-D-galactosamine (R03492, EC 3.2.1.52). Catalysed by hexosaminidase: AHA_1528, AHA_3100.
